One subsystem of MEint14260 (celawson87/reverseEcology), a genome-scale metabolic model of an organism or community that the file does not name: 3 reactions and 2 genes.
The model file names no subsystems; reactions are grouped by the subsystem or pathway that their identifiers have in BiGG, VMH, KEGG or MetaCyc, so a group may be only a fragment of its pathway.

- ATP + Formate + Tetrahydrofolate <=> ADP + Phosphate + 10-Formyltetrahydrofolate in the cytosol. Formate:tetrahydrofolate ligase (ADP-forming) (EC 6.3.4.3), encoded by MEint14260_CDS_2844.
- H2O + 5-10-Methenyltetrahydrofolate <=> H+ + 10-Formyltetrahydrofolate in the cytosol. 5,10-Methenyltetrahydrofolate 5-hydrolase(decyclizing) (EC 3.5.4.9), encoded by (MEint14260_CDS_1780 and MEint14260_CDS_1780) or MEint14260_CDS_2844.
- NADP + 5-10-Methylenetetrahydrofolate <=> NADPH + 5-10-Methenyltetrahydrofolate in the cytosol. 5,10-methylenetetrahydrofolate:NADP+ oxidoreductase (EC 1.5.1.5), encoded by MEint14260_CDS_1780 and MEint14260_CDS_1780.

Genes: MEint14260_CDS_2844, MEint14260_CDS_1780

Subsystem: One carbon pool by folate